formate assimilation into 5,10-methylenetetrahydrofolate in Bacteroides xylanisolvens
Subsystem of Generated by homology with MetaCyc database (JunGeng/Microbiota-D3), a genome-scale metabolic model of Bacteroides xylanisolvens. It holds 3 reactions and 3 genes.

1. formate--tetrahydrofolate ligase;formate:tetrahydrofolate ligase;formyltetrahydrofolate synthetase;formate:tetrahydropteroylpolyglutamate ligase;formate-tetrahydrofolate ligase, EC 6.3.4.3
   ATP + formate + H4PteGlun <-> ADP + FORMYL-THF-GLU-N + phosphate  (system)
   Genes: INE92_RS07520 [WP_008640016.1]

2. methenyl tetrahydrofolate cyclohydrolase;methenyltetrahydrofolate cyclohydrolase;5,10-methenyltetrahydrofolate 5-hydrolase (decyclizing);5,10-methenyl-tetrahydropteroyl-[gamma-Glu] 5-hydrolase (decyclizing), EC 3.5.4.9
   5-10-METHENYL-THF-GLU-N + H2O <-> FORMYL-THF-GLU-N + H+  (system)
   Genes: folD [WP_004312924.1] or WP_008645757.1

3. NADP-dependent methylene tetrahydrofolate dehydrogenase;NADP+-dependent methylenetetrahydrofolate dehydrogenase;NADP-dependent methylenetetrahydrofolate dehydrogenase;5,10-methylenetetrahydrofolate:NADP+ oxidoreductase, EC 1.5.1.5
   (-)CH2H4folate + NADP+ <-> 5-10-METHENYL-THF-GLU-N + NADPH  (system)
   Genes: folD [WP_004312924.1]